Lactobacillus ingluviei DSM 15946 (Tjmoutinho/Lactobacillus): Reactions with no subsystem (part 2 of 2)
Organism: Limosilactobacillus ingluviei DSM 15946
273 reactions and 202 genes.

134. 10-methyl-3-oxo-dodecanoyl-ACP:NADP+ oxidoreductase (rxn05372_c), EC 1.1.1.0
   NADPH + H+ + 10-methyl-3-oxo-dodecanoyl-ACP => NADP + 10-methyl-3-hydroxy-dodecanoyl-ACP  (cytosol)

135. 10-methyl-3-hydroxy-dodecanoyl-ACP hydro-lyase (rxn05373_c), EC 4.2.1.0
   10-methyl-3-hydroxy-dodecanoyl-ACP => H2O + 10-methyl-trans-dodec-2-enoyl-ACP  (cytosol)

136. 10-methyl-trans-dodec-2-enoyl-ACP:NAD+ oxidoreductase (A-specific) (rxn05436_c), EC 1.3.1.0
   NADH + H+ + 10-methyl-trans-dodec-2-enoyl-ACP => NAD + 10-methyl-dodecanoyl-ACP  (cytosol)
   Genes: 1423760_._3_._peg_._628

137. 10-methyl-dodecanoyl-ACP:malonyl-[acyl-carrier-protein] C-acyltransferase (decarboxylating) (rxn05375_c), EC 2.3.1.0
   Malonyl-acyl-carrierprotein- + 10-methyl-dodecanoyl-ACP => CO2 + ACP + 12-methyl-3-oxo-tetra-decanoyl-ACP  (cytosol)
   Genes: 1423760_._3_._peg_._618 and 1423760_._3_._peg_._622

138. 12-methyl-3-oxo-tetra-decanoyl-ACP:NADP+ oxidoreductase (rxn05376_c), EC 1.1.1.0
   NADPH + H+ + 12-methyl-3-oxo-tetra-decanoyl-ACP => NADP + 12-methyl-3-hydroxy-tetra-decanoyl-ACP  (cytosol)

139. 12-methyl-3-hydroxy-tetra-decanoyl-ACP hydro-lyase (rxn05377_c), EC 4.2.1.0
   12-methyl-3-hydroxy-tetra-decanoyl-ACP => H2O + 12-methyl-trans-tetra-dec-2-enoyl-ACP  (cytosol)

140. 12-methyl-trans-tetra-dec-2-enoyl-ACP:NAD+ oxidoreductase (A-specific) (rxn05437_c), EC 1.3.1.0
   NADH + H+ + 12-methyl-trans-tetra-dec-2-enoyl-ACP => NAD + 12-methyl-tetra-decanoyl-ACP  (cytosol)
   Genes: 1423760_._3_._peg_._628

141. 12-methyl-tetra-decanoyl-ACP:malonyl-[acyl-carrier-protein] C-acyltransferase (decarboxylating) (rxn05379_c), EC 2.3.1.0
   Malonyl-acyl-carrierprotein- + 12-methyl-tetra-decanoyl-ACP => CO2 + ACP + 14-methyl-3-oxo-hexa-decanoyl-ACP  (cytosol)
   Genes: 1423760_._3_._peg_._618 and 1423760_._3_._peg_._622

142. 14-methyl-3-oxo-hexa-decanoyl-ACP:NADP+ oxidoreductase (rxn05380_c), EC 1.1.1.0
   NADPH + H+ + 14-methyl-3-oxo-hexa-decanoyl-ACP => NADP + 14-methyl-3-hydroxy-hexa-decanoyl-ACP  (cytosol)

143. 14-methyl-3-hydroxy-hexa-decanoyl-ACP hydro-lyase (rxn05381_c), EC 4.2.1.0
   14-methyl-3-hydroxy-hexa-decanoyl-ACP => H2O + 14-methyl-trans-hexa-dec-2-enoyl-ACP  (cytosol)

144. 14-methyl-trans-hexa-dec-2-enoyl-ACP:NAD+ oxidoreductase (A-specific) (rxn05438_c), EC 1.3.1.0
   NADH + H+ + 14-methyl-trans-hexa-dec-2-enoyl-ACP => NAD + 14-methyl-hexa-decanoyl-ACP  (cytosol)
   Genes: 1423760_._3_._peg_._628

145. DNA replication (rxn13783_c)
   => DNA replication  (cytosol)
   Genes: (1423760_._3_._peg_._726 or 1423760_._3_._peg_._946) and 1423760_._3_._peg_._1225 and 1423760_._3_._peg_._1240 and 1423760_._3_._peg_._1658 and 1423760_._3_._peg_._1723 and 1423760_._3_._peg_._1729 and 1423760_._3_._peg_._200 and 1423760_._3_._peg_._2010 and 1423760_._3_._peg_._2015 and 1423760_._3_._peg_._2016 and 1423760_._3_._peg_._2026 and 1423760_._3_._peg_._2183 and 1423760_._3_._peg_._728 and 1423760_._3_._peg_._729 and 1423760_._3_._peg_._733 and 1423760_._3_._peg_._734 and 1423760_._3_._peg_._977 and 1423760_._3_._peg_._978 and 1423760_._3_._peg_._981

146. ATP:guanidinoethyyl-methyl-phosphate phosphotransferase (rxn03046_c), EC 2.7.3.7
   ATP + Guanidinoethyl methyl phosphate <=> ADP + H+ + N'-Phosphoguanidinoethyl methyl phosphate  (cytosol)
   Genes: 1423760_._3_._peg_._637

147. O-Succinylbenzoyl-CoA 1,4-dihydroxy-2-naphthoate-lyase (rxn02898_c), EC 4.1.3.36
   Succinylbenzoyl-CoA => CoA + 1-4-Dihydroxy-2-naphthoate  (cytosol)
   Genes: 1423760_._3_._peg_._1299

148. ATP:D-ribose-5-phosphate 1-phosphotransferase (rxn00771_c), EC 2.7.1.18
   ATP + H+ + ribose-5-phosphate <=> ADP + Ribose 1,5-bisphosphate  (cytosol)
   Genes: 1423760_._3_._peg_._1066 or 1423760_._3_._peg_._468

149. isopentadecanoyl-lipoteichoic acid synthesis (n=24), linked, glucose substituted (rxn10304_c), EC 2.4.1.52
   24 UDP-glucose + Isopentadecanoyllipoteichoic acid (n=24), linked, unsubstituted <=> 24 UDP + Isopentadecanoyllipoteichoic acid (n=24), linked, glucose substituted  (cytosol)
   Genes: 1423760_._3_._peg_._1405

150. isohexadecanoyl-phosphatidate cytidylyltransferase (rxn10225_c), EC 2.7.7.41
   CTP + 1,2-diisohexadecanoyl-sn-glycerol 3-phosphate <=> PPi + H+ + CDP-1,2-diisohexadecanoylglycerol  (cytosol)
   Genes: 1423760_._3_._peg_._2117

151. rxn03463 (rxn03463_c), EC 2.4.99.8
   CMP-N-acetylneuraminate + GT1a <=> CMP + H+ + GQ1  (cytosol)
   Genes: 1423760_._3_._peg_._1707

152. Acylneuraminyl hydrolase (rxn03465_c), EC 3.2.1.18
   Neu5Ac + GT1b <=> H2O + GQ1  (cytosol)
   Genes: 1423760_._3_._peg_._1363

153. Lactose galactohydrolase (rxn00816_c), EC 3.2.1.108, 3.2.1.23
   H2O + LACT <=> D-Glucose + Galactose  (cytosol)
   Genes: 1423760_._3_._peg_._1544 or 1423760_._3_._peg_._1545

154. Maltodextrin glucosidase (maltopentaose) (rxn08934_c)
   H2O + Maltopentaose <=> D-Glucose + Maltotetraose  (cytosol)
   Genes: 1423760_._3_._peg_._1773

155. Maltodextrin glucosidase (maltohexaose) (rxn08935_c)
   H2O + Maltohexaose <=> D-Glucose + Maltopentaose  (cytosol)
   Genes: 1423760_._3_._peg_._1773

156. Maltodextrin glucosidase (maltotetraose) (rxn08933_c)
   H2O + Maltotetraose <=> D-Glucose + Amylotriose  (cytosol)
   Genes: 1423760_._3_._peg_._1773

157. D-glucose aldose-ketose-isomerase (rxn00223_c), EC 5.3.1.5
   D-Glucose <=> D-Fructose  (cytosol)
   Genes: 1423760_._3_._peg_._1892 or 1423760_._3_._peg_._1587

158. ATP:D-fructose 6-phosphotransferase (rxn00547_c), EC 2.7.1.1, 2.7.1.4
   ATP + D-Fructose <=> ADP + H+ + D-fructose-6-phosphate  (cytosol)
   Genes: 1423760_._3_._peg_._1588

159. ITP:D-fructose-6-phosphate 1-phosphotransferase (rxn00557_c), EC 2.7.1.11
   ITP + D-fructose-6-phosphate <=> H+ + IDP + D-fructose-1,6-bisphosphate  (cytosol)
   Genes: 1423760_._3_._peg_._1457 or 1423760_._3_._peg_._1936

160. UTP:D-fructose-6-phosphate 1-phosphotransferase (rxn00556_c), EC 2.7.1.11
   UTP + D-fructose-6-phosphate <=> UDP + H+ + D-fructose-1,6-bisphosphate  (cytosol)
   Genes: 1423760_._3_._peg_._1457 or 1423760_._3_._peg_._1936

161. ADP:D-fructose-6-phosphate 1-phosphotransferase (rxn04043_c), EC 2.7.1.146
   ADP + D-fructose-6-phosphate <=> AMP + 2 H+ + D-fructose-1,6-bisphosphate  (cytosol)
   Genes: 1423760_._3_._peg_._1642 or 1423760_._3_._peg_._365 or 1423760_._3_._peg_._578 or 1423760_._3_._peg_._580

162. CTP:D-fructose-6-phosphate 1-phosphotransferase (rxn00554_c), EC 2.7.1.11
   CTP + D-fructose-6-phosphate <=> H+ + CDP + D-fructose-1,6-bisphosphate  (cytosol)
   Genes: 1423760_._3_._peg_._1457 or 1423760_._3_._peg_._1936

163. D-mannose-6-phosphate aldose-ketose-isomerase (rxn00559_c), EC 5.3.1.8
   D-mannose-6-phosphate <=> D-fructose-6-phosphate  (cytosol)
   Genes: 1423760_._3_._peg_._1546

164. D-glucose-6-phosphate aldose-ketose-isomerase (rxn00558_c), EC 5.3.1.9
   D-glucose-6-phosphate <=> D-fructose-6-phosphate  (cytosol)
   Genes: 1423760_._3_._peg_._1587

165. beta-D-fructose-2,6-bisphosphate 2-phosphohydrolase (rxn00550_c), EC 3.1.3.46
   H2O + D-Fructose 2,6-bisphosphate <=> Phosphate + 2 H+ + D-fructose-6-phosphate  (cytosol)
   Genes: 1423760_._3_._peg_._1494

166. Maltodextrin glucosidase (maltoheptaose) (rxn08936_c)
   H2O + Maltoheptaose <=> D-Glucose + Maltohexaose  (cytosol)
   Genes: 1423760_._3_._peg_._1773

167. beta-glucosidase (methyl-alpha-D-glucoside) (rxn09978_c), EC 3.2.1.21
   H2O + alpha-Methyl-D-glucoside <=> D-Glucose + Methanol  (cytosol)
   Genes: 1423760_._3_._peg_._1363

168. beta-glucosidase (rxn09979_c), EC 3.2.1.21
   H2O + beta-Methylglucoside <=> D-Glucose + Methanol  (cytosol)
   Genes: 1423760_._3_._peg_._1363

169. ATP:nucleoside-phosphate phosphotransferase (rxn05814_c), EC 2.7.4.4
   ATP + Nucleoside phosphate <=> ADP + NDP  (cytosol)
   Genes: 1423760_._3_._peg_._1243

170. myristoyl-lipoteichoic acid synthesis (n=24), unlinked, D-alanine substituted (rxn10317_c)
   24 ATP + 24 D-Alanine + Myristoyllipoteichoic acid (n=24), linked, unsubstituted => 24 PPi + 24 AMP + 50 H+ + Myristoyllipoteichoic acid (n=24), linked, D-alanine substituted  (cytosol)
   Genes: 1423760_._3_._peg_._434

171. CDP-diacylglycerol synthetase (n-C14:1) (rxn08308_c), EC 2.7.7.41
   CTP + 1,2-ditetradec-7-enoyl-sn-glycerol 3-phosphate <=> PPi + H+ + CDP-1,2-ditetradec-7-enoylglycerol  (cytosol)
   Genes: 1423760_._3_._peg_._2117

172. O3-acetyl-L-serine:thiosulfate 2-amino-2-carboxyethyltransferase (reducing, L-cysteine-forming) (rxn05733_c), EC 2.5.1.47, 2.5.1.49
   H2S2O3 + O-Acetyl-L-serine + trdrd => Acetate + H+ + Sulfite + L-Cysteine + trdox  (cytosol)
   Genes: 1423760_._3_._peg_._864

173. NADH dehydrogenase (menaquinone-8 & 0 protons) (rxn08971_c), EC 1.6.5.3
   NADH + H+ + Menaquinone 8 => NAD + Menaquinol 8  (cytosol)
   Genes: 1423760_._3_._peg_._1016

174. thiomorpholine-3-carboxylate:NADP+ 5,6-oxidoreductase (rxn03015_c), EC 1.5.1.25
   NADP + Thiomorpholine 3-carboxylate <=> NADPH + H+ + 3,4-Dehydrothiomorpholine-3-carboxylate  (cytosol)
   Genes: 1423760_._3_._peg_._883

175. thiomorpholine-3-carboxylate:NAD+ 5,6-oxidoreductase (rxn03014_c), EC 1.5.1.25
   NAD + Thiomorpholine 3-carboxylate <=> NADH + H+ + 3,4-Dehydrothiomorpholine-3-carboxylate  (cytosol)
   Genes: 1423760_._3_._peg_._883

176. quinone reductase (rxn08976_c), EC 1.6.5.2, 1.6.5.3
   NADH + H+ + 2-Demethylmenaquinone 8 <=> NAD + 2-Demethylmenaquinol 8  (cytosol)
   Genes: 1423760_._3_._peg_._1016

177. rxn02687 (rxn02687_c), EC 1.1.1.379, 1.2.1.-
   NAD + (R)-Mandelate <=> NADH + H+ + Benzoylformate  (cytosol)
   Genes: 1423760_._3_._peg_._2002

178. ATP:sedoheptulose 1-phosphotransferase (rxn02703_c), EC 2.7.1.3
   ATP + Volemulose <=> ADP + Sedoheptulose 1-phosphate  (cytosol)
   Genes: 1423760_._3_._peg_._322

179. reduced-riboflavin:NAD+ oxidoreductase (rxn08521_c), EC 1.5.1.30, 1.5.1.41
   NADH + 2 H+ + Riboflavin <=> NAD + Reduced riboflavin  (cytosol)
   Genes: 1423760_._3_._peg_._1704

180. 2-Acetolactate carboxy-lyase (rxn02113_c), EC 4.1.1.5
   H+ + ALCTT => CO2 + ACTN  (cytosol)
   Genes: 1423760_._3_._peg_._414

181. NAD kinase (dTTP) (rxn10060_c), EC 2.7.1.23
   NAD + TTP <=> NADP + H+ + dTDP  (cytosol)
   Genes: 1423760_._3_._peg_._1476

182. methionyl aminopeptidase (rxn12638_c)
   H2O + gly-pro-L => Glycine + L-Proline  (cytosol)
   Genes: 1423760_._3_._peg_._1591 or 1423760_._3_._peg_._1701

183. isotetradecanoyl-phosphatidate cytidylyltransferase (rxn10222_c), EC 2.7.7.41
   CTP + 1,2-diisotetradecanoyl-sn-glycerol 3-phosphate <=> PPi + H+ + CDP-1,2-diisotetradecanoylglycerol  (cytosol)
   Genes: 1423760_._3_._peg_._2117

184. lactate oxidation (rxn08792_c), EC 1.1.2.3
   L-Lactate + Ubiquinone-8 => Pyruvate + Ubiquinol-8  (cytosol)
   Genes: 1423760_._3_._peg_._1430 or 1423760_._3_._peg_._1493 or 1423760_._3_._peg_._1898 or 1423760_._3_._peg_._895

185. 2-Acetolactate pyruvate-lyase (carboxylating) (rxn02185_c), EC 2.2.1.6
   TPP + ALCTT <=> Pyruvate + 2-Hydroxyethyl-ThPP  (cytosol)
   Genes: 1423760_._3_._peg_._415

186. Biuret amidohydrolase (rxn03848_c), EC 3.5.1.84
   H2O + H+ + Biuret <=> CO2 + NH3 + Urea  (cytosol)
   Genes: 1423760_._3_._peg_._1644 or 1423760_._3_._peg_._2167

187. isopentadecanoyl-lipoteichoic acid synthesis (n=24), unlinked, D-alanine substituted (rxn10322_c)
   24 ATP + 24 D-Alanine + Isopentadecanoyllipoteichoic acid (n=24), linked, unsubstituted => 24 PPi + 24 AMP + 48 H+ + Isopentadecanoyllipoteichoic acid (n=24), linked, D-alanine substituted  (cytosol)
   Genes: 1423760_._3_._peg_._434

188. 14-methyl-trans-pentadec-2-enoyl-ACP:NAD+ oxidoreductase (A-specific) (rxn05450_c), EC 1.3.1.0
   NADH + H+ + 14-methyl-trans-pentadec-2-enoyl-ACP => NAD + 14-methyl-pentadecanoyl-ACP  (cytosol)
   Genes: 1423760_._3_._peg_._628

189. Undecaprenyl-diphospho-N-acetylmuramoyl-(N-acetylglucosamine)- (rxn03406_c), EC 6.3.1.2
   ATP + NH3 + Undecaprenyl-diphospho-N-acetylmuramoyl-(N-acetylglucosamine)-L-alanyl-D-glutamyl-L-lysyl-D-alanyl-D-alanine => ADP + Phosphate + H+ + Undecaprenyl-diphospho-N-acetylmuramoyl-(N-acetylglucosamine)-L-alanyl-D-glutaminyl-L-lysyl-D-alanyl-D-alanine  (cytosol)
   Genes: 1423760_._3_._peg_._2147

190. 10-methyl-trans-undec-2-enoyl-ACP:NAD+ oxidoreductase (A-specific) (rxn05448_c), EC 1.3.1.0
   NADH + H+ + 10-methyl-trans-undec-2-enoyl-ACP => NAD + 10-methyl-undecanoyl-ACP  (cytosol)
   Genes: 1423760_._3_._peg_._628

191. 10-methyl-undecanoyl-ACP:malonyl-[acyl-carrier-protein] C-acyltransferase (decarboxylating) (rxn05425_c), EC 2.3.1.0
   Malonyl-acyl-carrierprotein- + 10-methyl-undecanoyl-ACP => CO2 + ACP + 12-methyl-3-oxo-tridecanoyl-ACP  (cytosol)
   Genes: 1423760_._3_._peg_._618 and 1423760_._3_._peg_._622

192. 6-methyl-trans-hept-2-enoyl-ACP:NAD+ oxidoreductase (A-specific) (rxn05446_c), EC 1.3.1.0
   NADH + H+ + 6-methyl-trans-hept-2-enoyl-ACP => NAD + 6-methyl-heptanoyl-ACP  (cytosol)
   Genes: 1423760_._3_._peg_._628

193. 6-methyl-heptanoyl-ACP:malonyl-[acyl-carrier-protein] C-acyltransferase (decarboxylating) (rxn05417_c), EC 2.3.1.0
   Malonyl-acyl-carrierprotein- + 6-methyl-heptanoyl-ACP => CO2 + ACP + 8-methyl-3-oxo-nonanoyl-ACP  (cytosol)
   Genes: 1423760_._3_._peg_._618 and 1423760_._3_._peg_._622

194. guanylate kinase (GMP:dATP) (rxn09562_c)
   H+ + dATP + GMP <=> GDP + dADP  (cytosol)
   Genes: 1423760_._3_._peg_._1243

195. rxn03282 (rxn03282_c), EC 1.1.1.1
   NAD + 5beta-Cholestane-3alpha,7alpha,26-triol <=> NADH + H+ + 3alpha,7alpha-Dihydroxy-5beta-cholestan-26-al  (cytosol)
   Genes: 1423760_._3_._peg_._1564 or 1423760_._3_._peg_._1809

196. Isomaltose 6-alpha-D-glucanohydrolase (rxn01259_c), EC 3.2.1.10
   H2O + Brachiose => 2 D-Glucose  (cytosol)
   Genes: 1423760_._3_._peg_._1773

197. RNA transcription (rxn13784_c)
   => RNA transcription  (cytosol)
   Genes: 1423760_._3_._peg_._1226 and 1423760_._3_._peg_._1687 and 1423760_._3_._peg_._1804 and 1423760_._3_._peg_._1805 and 1423760_._3_._peg_._188 and 1423760_._3_._peg_._1921 and 1423760_._3_._peg_._717 and 1423760_._3_._peg_._718 and 1423760_._3_._peg_._736

198. 3-Phospho-D-erythronate hydro-lyase (rxn02936_c), EC 4.2.1.11
   3-Phospho-D-erythronate <=> H2O + Phosphoenol-4-deoxy-3-tetrulosonate  (cytosol)
   Genes: 1423760_._3_._peg_._1848

199. N-Methylhexanamide amidohydrolase (rxn02584_c), EC 3.5.1.39
   H2O + N-Methylhexanamide <=> Methanamine + Hexanoate  (cytosol)
   Genes: 1423760_._3_._peg_._16

200. CDP-diacylglycerol synthetase (n-C12:0) (rxn08306_c), EC 2.7.7.41
   CTP + 1,2-didodecanoyl-sn-glycerol 3-phosphate <=> PPi + H+ + CDP-1,2-didodecanoylglycerol  (cytosol)
   Genes: 1423760_._3_._peg_._2117

201. alpha-D-Hexose 1-phosphate 1,6-phosphomutase (rxn02379_c), EC 5.4.2.2
   alpha-D-Hexose 1-phosphate <=> alpha-D-Hexose 6-phosphate  (cytosol)
   Genes: 1423760_._3_._peg_._1461

202. isotetradecanoyl-lipoteichoic acid synthesis (n=24), unlinked, D-alanine substituted (rxn10321_c)
   24 ATP + 24 D-Alanine + Isotetradecanoyllipoteichoic acid (n=24), linked, unsubstituted => 24 PPi + 24 AMP + 48 H+ + Isotetradecanoyllipoteichoic acid (n=24), linked, D-alanine substituted  (cytosol)
   Genes: 1423760_._3_._peg_._434

203. aminopeptidase (rxn12643_c), EC 3.4.13.18
   H2O + Ala-Leu => L-Alanine + L-Leucine  (cytosol)
   Genes: 1423760_._3_._peg_._1591 or 1423760_._3_._peg_._1701

204. Secondary_alcohol:NAD+ oxidoreductase (rxn05872_c), EC 1.1.1.1
   NAD + Secondary alcohol <=> NADH + H+ + Ketone  (cytosol)
   Genes: 1423760_._3_._peg_._1564 or 1423760_._3_._peg_._1809

205. myristoyl-lipoteichoic acid synthesis (n=24), linked, glucose substituted (rxn10299_c), EC 2.4.1.52
   24 UDP-glucose + Myristoyllipoteichoic acid (n=24), linked, unsubstituted <=> 24 UDP + Myristoyllipoteichoic acid (n=24), linked, glucose substituted  (cytosol)
   Genes: 1423760_._3_._peg_._1405

206. Protein biosynthesis (rxn13782_c)
   => Protein biosynthesis  (cytosol)
   Genes: (1423760_._3_._peg_._1419 or 1423760_._3_._peg_._841) and (1423760_._3_._peg_._1816 or 1423760_._3_._peg_._2155) and 1423760_._3_._peg_._1022 and 1423760_._3_._peg_._1232 and 1423760_._3_._peg_._1239 and 1423760_._3_._peg_._1247 and 1423760_._3_._peg_._1252 and 1423760_._3_._peg_._1390 and 1423760_._3_._peg_._1518 and 1423760_._3_._peg_._162 and 1423760_._3_._peg_._163 and 1423760_._3_._peg_._164 and 1423760_._3_._peg_._165 and 1423760_._3_._peg_._1659 and 1423760_._3_._peg_._166 and 1423760_._3_._peg_._1661 and 1423760_._3_._peg_._167 and 1423760_._3_._peg_._168 and 1423760_._3_._peg_._1683 and 1423760_._3_._peg_._1685 and 1423760_._3_._peg_._169 and 1423760_._3_._peg_._170 and 1423760_._3_._peg_._171 and 1423760_._3_._peg_._172 and 1423760_._3_._peg_._173 and 1423760_._3_._peg_._174 and 1423760_._3_._peg_._175 and 1423760_._3_._peg_._176 and 1423760_._3_._peg_._177 and 1423760_._3_._peg_._178 and 1423760_._3_._peg_._179 and 1423760_._3_._peg_._1799 and 1423760_._3_._peg_._180 and 1423760_._3_._peg_._1800 and 1423760_._3_._peg_._181 and 1423760_._3_._peg_._1812 and 1423760_._3_._peg_._185 and 1423760_._3_._peg_._186 and 1423760_._3_._peg_._187 and 1423760_._3_._peg_._189 and 1423760_._3_._peg_._1908 and 1423760_._3_._peg_._1909 and 1423760_._3_._peg_._1911 and 1423760_._3_._peg_._1918 and 1423760_._3_._peg_._1919 and 1423760_._3_._peg_._194 and 1423760_._3_._peg_._1947 and 1423760_._3_._peg_._195 and 1423760_._3_._peg_._1987 and 1423760_._3_._peg_._203 and 1423760_._3_._peg_._204 and 1423760_._3_._peg_._205 and 1423760_._3_._peg_._2055 and 1423760_._3_._peg_._2126 and 1423760_._3_._peg_._216 and 1423760_._3_._peg_._2160 and 1423760_._3_._peg_._2161 and 1423760_._3_._peg_._2170 and 1423760_._3_._peg_._2180 and 1423760_._3_._peg_._2181 and 1423760_._3_._peg_._221 and 1423760_._3_._peg_._257 and 1423760_._3_._peg_._262 and 1423760_._3_._peg_._386 and 1423760_._3_._peg_._392 and 1423760_._3_._peg_._422 and 1423760_._3_._peg_._427 and 1423760_._3_._peg_._481 and 1423760_._3_._peg_._530 and 1423760_._3_._peg_._668 and 1423760_._3_._peg_._723 and 1423760_._3_._peg_._725 and 1423760_._3_._peg_._727 and 1423760_._3_._peg_._735 and 1423760_._3_._peg_._744

207. CDP-diacylglycerol synthetase (n-C16:1) (rxn08310_c), EC 2.7.7.41
   CTP + 1,2-dihexadec-9-enoyl-sn-glycerol 3-phosphate <=> PPi + H+ + CDP-1,2-dihexadec-9-enoylglycerol  (cytosol)
   Genes: 1423760_._3_._peg_._2117

208. rxn06752 (rxn06752_c), EC 3.2.1.18
   H2O + GM2 <=> Neu5Ac + GA2  (cytosol)
   Genes: 1423760_._3_._peg_._1363

209. rxn06394 (rxn06394_c), EC 3.2.1.18
   Neu5Ac + LacCer <=> H2O + GM3  (cytosol)
   Genes: 1423760_._3_._peg_._1363

210. rxn03467 (rxn03467_c), EC 3.2.1.18
   H2O + GT1b <=> Neu5Ac + GD1b  (cytosol)
   Genes: 1423760_._3_._peg_._1363

211. rxn06760 (rxn06760_c), EC 3.2.1.18
   Neu5Ac + GM1 <=> H2O + GD1a  (cytosol)
   Genes: 1423760_._3_._peg_._1363

212. rxn03185 (rxn03185_c), EC 2.4.99.8
   CMP-N-acetylneuraminate + GD1a <=> CMP + H+ + GT1b  (cytosol)
   Genes: 1423760_._3_._peg_._1707

213. rxn06759 (rxn06759_c), EC 2.4.99.8
   CMP-N-acetylneuraminate + GM1 <=> CMP + H+ + GD1b  (cytosol)
   Genes: 1423760_._3_._peg_._1707

214. anteisopentadecanoyl-phosphatidate cytidylyltransferase (rxn10224_c), EC 2.7.7.41
   CTP + 1,2-dianteisopentadecanoyl-sn-glycerol 3-phosphate <=> PPi + H+ + CDP-1,2-dianteisopentadecanoylglycerol  (cytosol)
   Genes: 1423760_._3_._peg_._2117

215. palmitoyl-lipoteichoic acid synthesis (n=24), unlinked, D-alanine substituted (rxn10316_c)
   24 ATP + 24 D-Alanine + Palmitoyllipoteichoic acid (n=24), linked, unsubstituted => 24 PPi + 24 AMP + 48 H+ + Palmitoyllipoteichoic acid (n=24), linked, D-alanine substituted  (cytosol)
   Genes: 1423760_._3_._peg_._434

216. isohexadecanoyl-lipoteichoic acid synthesis (n=24), unlinked, D-alanine substituted (rxn10324_c)
   24 ATP + 24 D-Alanine + Isohexadecanoyllipoteichoic acid (n=24), linked, unsubstituted => 24 PPi + 24 AMP + 48 H+ + Isohexadecanoyllipoteichoic acid (n=24), linked, D-alanine substituted  (cytosol)
   Genes: 1423760_._3_._peg_._434

217. Maltodextrin glucosidase (dextrin) (rxn09989_c)
   5 H2O + Dextrin => 6 D-Glucose  (cytosol)
   Genes: 1423760_._3_._peg_._1773

218. anteisopentadecanoyl-lipoteichoic acid synthesis (n=24), linked, glucose substituted (rxn10305_c), EC 2.4.1.52
   24 UDP-glucose + Anteisopentadecanoyllipoteichoic acid (n=24), linked, unsubstituted <=> 24 UDP + Anteisopentadecanoyllipoteichoic acid (n=24), linked, glucose substituted  (cytosol)
   Genes: 1423760_._3_._peg_._1405

219. UDPglucosamine 4-epimerase (rxn02737_c), EC 5.1.3.16
   UDP-glucosamine <=> UDP-galactosamine  (cytosol)
   Genes: 1423760_._3_._peg_._1429

220. ATP:erythritol 4-phosphotransferase (rxn01754_c), EC 2.7.1.27
   ATP + Phycite <=> ADP + D-Erythritol 4-phosphate  (cytosol)
   Genes: 1423760_._3_._peg_._847

221. 3-Oxooctodecanoyl-ACP:malonyl-[acyl-carrier-protein] C-acyltransferase (decarboxylating) (rxn05460_c), EC 2.3.1.0
   hexadecanoyl-acp + Malonyl-acyl-carrierprotein- => CO2 + ACP + 3-Oxooctodecanoyl-ACP  (cytosol)
   Genes: 1423760_._3_._peg_._618 and 1423760_._3_._peg_._622

222. rxn04132 (rxn04132_c)
   H2O + 5-Hydroxyisourate => CO2 + H+ + (R)-Allantoin  (cytosol)

223. L-Lactate dehydrogenase (menaquinone) (rxn08793_c), EC 1.1.2.3
   L-Lactate + Menaquinone 8 => Pyruvate + Menaquinol 8  (cytosol)
   Genes: 1423760_._3_._peg_._1430 or 1423760_._3_._peg_._1493 or 1423760_._3_._peg_._1898 or 1423760_._3_._peg_._895

224. anteisopentadecanoyl-lipoteichoic acid synthesis (n=24), unlinked, D-alanine substituted (rxn10323_c)
   24 ATP + 24 D-Alanine + Anteisopentadecanoyllipoteichoic acid (n=24), linked, unsubstituted => 24 PPi + 24 AMP + 47 H+ + Anteisopentadecanoyllipoteichoic acid (n=24), linked, D-alanine substituted  (cytosol)
   Genes: 1423760_._3_._peg_._434

225. ATP:protein-L-histidine N(pi)-phosphotransferase (rxn06197_c), EC 2.7.13.1
   ATP + Protein histidine <=> ADP + H+ + Protein N-pros-phosphohistidine  (cytosol)
   Genes: 1423760_._3_._peg_._555

226. L-Serine hydro-lyase (adding homocysteine) (rxn03380_c), EC 4.2.1.22
   L-Serine + Selenohomocysteine <=> H2O + Selenocystathionine  (cytosol)
   Genes: 1423760_._3_._peg_._788

227. isotetradecanoyl-lipoteichoic acid synthesis (n=24), linked, glucose substituted (rxn10303_c), EC 2.4.1.52
   24 UDP-glucose + Isotetradecanoyllipoteichoic acid (n=24), linked, unsubstituted <=> 24 UDP + Isotetradecanoyllipoteichoic acid (n=24), linked, glucose substituted  (cytosol)
   Genes: 1423760_._3_._peg_._1405

228. CDP-diacylglycerol synthetase (n-C18:1) (rxn08312_c), EC 2.7.7.41
   CTP + 1,2-dioctadec-11-enoyl-sn-glycerol 3-phosphate <=> PPi + H+ + CDP-1,2-dioctadec-11-enoylglycerol  (cytosol)
   Genes: 1423760_._3_._peg_._2117

229. rxn06750 (rxn06750_c), EC 2.4.99.8
   CMP-N-acetylneuraminate + GM2 <=> CMP + H+ + GD2  (cytosol)
   Genes: 1423760_._3_._peg_._1707

230. CDP-diacylglycerol synthetase (n-C16:0) (rxn08309_c), EC 2.7.7.41
   CTP + 1,2-dihexadecanoyl-sn-glycerol 3-phosphate <=> PPi + H+ + CDP-1,2-dihexadecanoylglycerol  (cytosol)
   Genes: 1423760_._3_._peg_._2117

231. 4-methyl-trans-pent-2-enoyl-ACP:NAD+ oxidoreductase (A-specific) (rxn05445_c), EC 1.3.1.0
   NADH + H+ + 4-methyl-trans-pent-2-enoyl-ACP => NAD + 4-methyl-pentanoyl-ACP  (cytosol)
   Genes: 1423760_._3_._peg_._628

232. 4-methyl-pentanoyl-ACP:malonyl-[acyl-carrier-protein] C-acyltransferase (decarboxylating) (rxn05413_c), EC 2.3.1.0
   Malonyl-acyl-carrierprotein- + 4-methyl-pentanoyl-ACP => CO2 + ACP + 6-methyl-3-oxo-heptanoyl-ACP  (cytosol)
   Genes: 1423760_._3_._peg_._618 and 1423760_._3_._peg_._622

233. 12-methyl-trans-tridec-2-enoyl-ACP:NAD+ oxidoreductase (A-specific) (rxn05449_c), EC 1.3.1.0
   NADH + H+ + 12-methyl-trans-tridec-2-enoyl-ACP => NAD + 12-methyl-tridecanoyl-ACP  (cytosol)
   Genes: 1423760_._3_._peg_._628

234. 12-methyl-tridecanoyl-ACP:malonyl-[acyl-carrier-protein] C-acyltransferase (decarboxylating) (rxn05429_c), EC 2.3.1.0
   Malonyl-acyl-carrierprotein- + 12-methyl-tridecanoyl-ACP => CO2 + ACP + 14-methyl-3-oxo-pentadecanoyl-ACP  (cytosol)
   Genes: 1423760_._3_._peg_._618 and 1423760_._3_._peg_._622

235. [Protein]-L-serine epimerase (rxn06870_c), EC 5.1.1.16
   Protein serine <=> [Protein]-D-serine  (cytosol)
   Genes: 1423760_._3_._peg_._538

236. CMP-N-acetylneuraminate:alpha-N-acetylneuraminyl-2,3-beta-D-galactoside alpha-2,8-N-acetylneuraminyltransferase (rxn06728_c), EC 2.4.99.8
   CMP-N-acetylneuraminate + alpha-N-Acetylneuraminyl-2,3-beta-D-galactosyl-R <=> CMP + H+ + alpha-N-Acetylneuraminyl-2,8-alpha-N-acetylneuraminyl-2,3-beta-D- galactosyl-R  (cytosol)
   Genes: 1423760_._3_._peg_._1707

237. isohexadecanoyl-lipoteichoic acid synthesis (n=24), linked, glucose substituted (rxn10306_c), EC 2.4.1.52
   24 UDP-glucose + Isohexadecanoyllipoteichoic acid (n=24), linked, unsubstituted <=> 24 UDP + Isohexadecanoyllipoteichoic acid (n=24), linked, glucose substituted  (cytosol)
   Genes: 1423760_._3_._peg_._1405

238. Lysolecithin 2,3-acylmutase (rxn02391_c), EC 5.4.1.1
   3-Lysolecithin <=> 2-Lysolecithin  (cytosol)
   Genes: 1423760_._3_._peg_._157

239. isopentadecanoyl-phosphatidate cytidylyltransferase (rxn10223_c), EC 2.7.7.41
   CTP + 1,2-diisopentadecanoyl-sn-glycerol 3-phosphate <=> PPi + H+ + CDP-1,2-diisopentadecanoylglycerol  (cytosol)
   Genes: 1423760_._3_._peg_._2117

240. 3-Hydroxy-2-methylpropanoate:NAD+ oxidoreductase (rxn01480_c), EC 1.1.1.31
   NAD + 3-Hydroxyisobutyrate <=> NADH + H+ + 3-Oxo-2-methylpropanoate  (cytosol)
   Genes: 1423760_._3_._peg_._892

241. Dihydrolipoamide:NAD+ oxidoreductase (rxn01241_c), EC 1.8.1.4
   NAD + Dihydrolipoamide <=> NADH + H+ + Lipoamide  (cytosol)
   Genes: 1423760_._3_._peg_._1958 or 1423760_._3_._peg_._1467

242. 8-methyl-trans-non-2-enoyl-ACP:NAD+ oxidoreductase (A-specific) (rxn05447_c), EC 1.3.1.0
   NADH + H+ + 8-methyl-trans-non-2-enoyl-ACP => NAD + 8-methyl-nonanoyl-ACP  (cytosol)
   Genes: 1423760_._3_._peg_._628

243. 8-methyl-nonanoyl-ACP:malonyl-[acyl-carrier-protein] C-acyltransferase (decarboxylating) (rxn05421_c), EC 2.3.1.0
   Malonyl-acyl-carrierprotein- + 8-methyl-nonanoyl-ACP => CO2 + ACP + 10-methyl-3-oxo-undecanoyl-ACP  (cytosol)
   Genes: 1423760_._3_._peg_._618 and 1423760_._3_._peg_._622

244. Undecaprenyl-diphospho-N-acetylmuramoyl-(N-acetylglucosamine)- (rxn03409_c), EC 6.3.1.2
   ATP + NH3 + Undecaprenyl-diphospho-N-acetylmuramoyl--N-acetylglucosamine-L-ala-D-glu-meso-2-6-diaminopimeloyl-D-ala-D-ala => ADP + Phosphate + H+ + Undecaprenyl-diphospho-N-acetylmuramoyl-(N-acetylglucosamine)-L-alanyl-D-glutaminyl-meso-2,6-diaminopimeloyl-D-alanyl-D-alanine  (cytosol)
   Genes: 1423760_._3_._peg_._2147

245. adenylate kinase (Inorganic triphosphate) (rxn10052_c)
   AMP + Triphosphate <=> ADP + PPi  (cytosol)
   Genes: 1423760_._3_._peg_._183

246. rxn04133 (rxn04133_c)
   H2O + 5-Hydroxyisourate => CO2 + H+ + Allantoin  (cytosol)

247. S-Adenosyl-L-methionine:unsaturated-phospholipid methyltransferase (methenylating) (rxn06372_c), EC 2.1.1.16
   S-Adenosyl-L-methionine + Phospholipid olefinic fatty acid <=> S-Adenosyl-homocysteine + H+ + Phospholipid methylene fatty acid  (cytosol)
   Genes: 1423760_._3_._peg_._1827

248. Acetamide amidohydrolase (rxn00231_c), EC 3.5.1.4
   H2O + Acetamide => NH3 + Acetate  (cytosol)
   Genes: 1423760_._3_._peg_._1842

249. hydrogen peroxide reductase (thioredoxin) (rxn09296_c), EC 1.11.1.-
   H2O2 + trdrd => 2 H2O + trdox  (cytosol)
   Genes: Thioredoxin or Thioredoxin

250. trans-Octodec-2-enoyl-ACP:NAD+ oxidoreductase (A-specific) (rxn05464_c), EC 1.3.1.0
   NADH + H+ + trans-Octodec-2-enoyl-ACP => NAD + Octodecanoyl-ACP  (cytosol)
   Genes: 1423760_._3_._peg_._628

251. CDP-diacylglycerol synthetase (n-C14:0) (rxn08307_c), EC 2.7.7.41
   CTP + 1,2-ditetradecanoyl-sn-glycerol 3-phosphate <=> PPi + H+ + CDP-1,2-ditetradecanoylglycerol  (cytosol)
   Genes: 1423760_._3_._peg_._2117

252. S-Alkyl-L-cysteine S-oxide alkyl-sulfenate-lyase (rxn06517_c), EC 4.4.1.4
   S-Alkyl-L-cysteine S-oxide <=> Dehydroalanine + Alkyl sulfenate  (cytosol)
   Genes: 1423760_._3_._peg_._1746

253. 2-dehydropantoate formaldehyde-lyase (3-methyl-2-oxobutanoate-forming) (rxn00905_c), EC 2.1.2.11, 4.1.2.12
   2-Dehydropantoate <=> Formaldehyde + 3-Methyl-2-oxobutanoate  (cytosol)
   Genes: 1423760_._3_._peg_._1350

254. formaldehyde:NAD+ oxidoreductase (mycothiol-formylating) (rxn03618_c), EC 1.2.1.-, 1.2.1.66
   NAD + Formaldehyde + Mycothiol <=> NADH + H+ + S-Formylmycothiol  (cytosol)
   Genes: 1423760_._3_._peg_._2002

255. Lysophospholipase L1 (2-acylglycerophosphoglycerol, n-C18:0) (periplasm) (rxn08815_c), EC 3.1.1.5
   H+ + ocdca + Glycerophosphoglycerol => H2O + 1-Acyl-sn-glycero-3-phosphoglycerol octadecanoyl  (cytosol)

256. Phospholipase A2 (phosphatidylglycerol, n-C18:0) (periplasm) (rxn09163_c), EC 3.1.1.4
   H+ + ocdca + 1-Acyl-sn-glycero-3-phosphoglycerol octadecanoyl => H2O + Phosphatidylglycerol dioctadecanoyl  (cytosol)

257. stearoyl-cardiolipin synthase (rxn10336_c)
   2 Phosphatidylglycerol dioctadecanoyl => Glycerol + Stearoylcardiolipin (B. subtilis)  (cytosol)

258. Adenosine 3',5'-bisphosphate 3'-phosphohydrolase (rxn00137_c), EC 3.1.3.7
   H2O + Adenosine 3-5-bisphosphate => Phosphate + AMP  (cytosol)

259. (S)-2-methylbutanoyl-CoA:oxygen 2,3-oxidoreductase (rxn02268_c), EC 1.3.99.2
   2 H2O + 2 Tiglyl-CoA => O2 + 2 2-Methylbutyryl-CoA  (cytosol)

260. 2-octaprenyl-6-methoxyphenol hydroxylase (rxn12224_c)
   O2 + 2-Octaprenyl-6-methoxyphenol => H2O + 2-Octaprenyl-6-methoxy-1,4-benzoquinone  (cytosol)

261. Lysophospholipase L2 (2-acylglycerophosphoethanolamine, n-C18:0) (rxn08843_c), EC 3.1.1.5
   H+ + Glycerophosphoethanolamine + ocdca => H2O + 2-Acyl-sn-glycero-3-phosphoethanolamine (n-C18:0)  (cytosol)

262. Phospholipase A1 (phosphatidylethanolamine, n-C18:0) (periplasm) (rxn09135_c), EC 3.1.1.32
   H+ + ocdca + 2-Acyl-sn-glycero-3-phosphoethanolamine (n-C18:0) => H2O + phosphatidylethanolamine dioctadecanoyl  (cytosol)

263. CDP-glycerol:poly(glycerophosphate) glycerophosphotransferase (rxn10192_c), EC 2.7.8.12
   45 CDPglycerol + N-Acetyl-beta-D-mannosaminyl-1,4-N-acetyl-D- glucosaminyldiphosphoundecaprenol => 45 CMP + 45 H+ + Prenol-45n teichoic acid  (cytosol)

264. Poly(glycerol-phosphate) alpha-glucosyltransferase (rxn10193_c), EC 2.4.1.52
   45 UDP-glucose + Prenol-45n teichoic acid <=> 45 UDP + Prenol-45n teichoic acid-glucose substituted  (cytosol)
   Genes: 1423760_._3_._peg_._1405

265. D-alanine-poly(phosphoribitol) ligase (rxn10191_c), EC 6.1.1.13
   45 ATP + 45 D-Alanine + Prenol-45n teichoic acid => 45 PPi + 45 AMP + 90 H+ + Prenol-45n teichoic acid-alanine substituted  (cytosol)
   Genes: 1423760_._3_._peg_._431 and 1423760_._3_._peg_._432 and 1423760_._3_._peg_._434

266. trans-hexaprenyltranstransferase (rxn03891_c), EC 2.5.1.-, 2.5.1.30
   Isopentenyldiphosphate + all-trans-Hexaprenyl diphosphate => PPi + H+ + all-trans-Heptaprenyl diphosphate  (cytosol)

267. rxn12008 (rxn12008_c), EC 2.5.1.-
   Isopentenyldiphosphate + all-trans-Heptaprenyl diphosphate => PPi + H+ + Farnesylfarnesylgeraniol  (cytosol)

268. TECA4S (rxn10197_c)
   H2O + 30 UDP-glucose + 30 UDP-N-acetyl-D-galactosamine => 30 UDP + 30 H+ + 30 UMP + tcam  (cytosol)

269. 2-octaprenylphenol hydroxylase (rxn12225_c)
   O2 + 2 2-Octaprenylphenol => 2 2-Octaprenyl-6-hydroxyphenol  (cytosol)

270. L-Serine hydro-lyase (adding homocysteine) (rxn00953_c), EC 4.2.1.22
   L-Serine + Homocysteine <=> H2O + Cystathionine  (cytosol)
   Genes: 1423760_._3_._peg_._788 or 1423760_._3_._peg_._788

271. Cystathionine L-homocysteine-lyase (deaminating) (rxn00950_c), EC 4.4.1.8
   H2O + Cystathionine => NH3 + Pyruvate + Homocysteine  (cytosol)
   Genes: 1423760_._3_._peg_._1746

272. biotin-carboxyl-carrier-protein:carbon-dioxide ligase (ADP-forming) (rxn06672_c), EC 6.3.4.14
   ATP + H2CO3 + Holo-[carboxylase] <=> ADP + Phosphate + H+ + Carboxybiotin-carboxyl-carrier protein  (cytosol)
   Genes: (1423760_._3_._peg_._623 or 1423760_._3_._peg_._993) and (1423760_._3_._peg_._625 or 1423760_._3_._peg_._992) and 1423760_._3_._peg_._630

273. Acetyl-CoA:carbon-dioxide ligase (ADP-forming) (rxn06673_c), EC 6.4.1.2
   Acetyl-CoA + Carboxybiotin-carboxyl-carrier protein => Malonyl-CoA + Holo-[carboxylase]  (cytosol)
   Genes: 1423760_._3_._peg_._626 and 1423760_._3_._peg_._627